# Xylene degradation - Enterococcus faecium Aus0004
KEGG pathway efc00622
Organism: Enterococcus faecium Aus0004 (Prokaryotes > Bacteria > Bacilli > Enterococcus)
Derived from the reference map by orthology, which does not show that the pathway is active here.
Class: Metabolism > Xenobiotics biodegradation and metabolism

## Reactions
4-Hydroxy-2-oxopentanoate => Pyruvate + Acetaldehyde. Acetaldehyde + Pyruvate <=> 4-Hydroxy-2-oxopentanoate (R00750, EC 4.1.3.39). Catalysed by 4-hydroxy 2-oxovalerate aldolase: EFAU004_01964.
4-Methylcatechol => 2-Hydroxy-5-methyl-cis,cis-muconic semialdehyde. 4-Methylcatechol + Oxygen <=> 2-Hydroxy-5-methyl-cis,cis-muconic semialdehyde (R05295, EC 1.13.11.2). Catalysed by catechol 2,3-dioxygenase: EFAU004_02325.
2-Hydroxy-5-methyl-cis,cis-muconate <=> 2-Oxo-5-methyl-cis-muconate (R05389, EC 5.3.2.6). Catalysed by 4-oxalocrotonate tautomerase: EFAU004_01302.
2,3-Dihydroxytoluene => 2-Hydroxy-6-keto-2,4-heptadienoate. 2,3-Dihydroxytoluene + Oxygen <=> 2-Hydroxy-6-keto-2,4-heptadienoate (R04089, EC 1.13.11.2). Catalysed by catechol 2,3-dioxygenase: EFAU004_02325.
